One subsystem of AGORA2 Selenomonas ruminantium subsp ruminantium ATCC 12561, a genome-scale metabolic model of Selenomonas ruminantium subsp ruminantium ATCC 12561, version 2.01: 9 reactions and 20 genes.

1. 6-phospho-beta-galactosidase, EC 3.2.1.85
   Water + Lactose 6-phosphate <=> 6-Phospho-D-galactose + beta D-glucose  (cytosol)
   Genes: G598_RS0112580

2. galactose-6-phosphate isomerase, EC 5.3.1.26
   6-Phospho-D-galactose <=> D-Tagatose 6-phosphate  (cytosol)
   Genes: G598_RS0112595 or G598_RS0112590

3. Galactitol-1-phosphate dehydrogenase, EC 1.1.1.251
   Galactitol 1-phosphate + Nicotinamide adenine dinucleotide <=> proton + Nicotinamide adenine dinucleotide - reduced + D-Tagatose 6-phosphate  (cytosol)
   Genes: G598_RS0107425

4. UTP-Glucose-1-Phosphate Uridylyltransferase, EC 2.7.7.9
   D-Glucose 1-phosphate + proton + UTP <=> Diphosphate + UDPglucose  (cytosol)
   Genes: G598_RS0108060 or G598_RS0104375 or G598_RS0106615

5. UDPglucose 4-Epimerase, EC 5.1.3.2
   UDPglucose <=> UDP-D-galactose(2-)  (cytosol)
   Genes: G598_RS0104650 or G598_RS0116190 or G598_RS0101155 or G598_RS19455 or G598_RS0112570 or G598_RS0107570 or G598_RS0113485 or G598_RS0104695

6. Galactose-1-Phosphate Uridylyltransferase, EC 2.7.7.10, 2.7.7.64
   D-galactopyranose 1-phosphate + proton + UTP <=> Diphosphate + UDP-D-galactose(2-)  (cytosol)
   Genes: G598_RS0110335 or G598_RS0112565

7. b-galactosidase, EC 3.2.1.23
   Water + Lactose => D-Galactose + D-glucose  (cytosol)
   Genes: G598_RS0112465

8. Galactokinase, EC 2.7.1.6
   ATP + D-Galactose => ADP + D-galactopyranose 1-phosphate + proton  (cytosol)
   Genes: G598_RS0112575

9. Tagatose-bisphosphate aldolase, EC 4.1.2.40
   D-Tagatose 1,6-biphosphate <=> Dihydroxyacetone phosphate + Glyceraldehyde 3-phosphate  (cytosol)
   Genes: G598_RS0112610

Subsystem: Galactose metabolism